EMBL GEMs Bacteroides plebeius DSM 17135: Valine, leucine, and isoleucine metabolism
Organism: Bacteroides plebeius DSM 17135
15 reactions and 12 genes.
The model file names no subsystems; reactions are grouped by the subsystem or pathway that their identifiers have in BiGG, VMH, KEGG or MetaCyc, so a group may be only a fragment of its pathway.

- H+ + 2 Pyruvate -> (S)-2-Acetolactate + CO2 in the cytosol. Acetolactate synthase (EC 2.2.1.6), encoded by ilvB [WP_007562572_1] or (BACPLE_RS09370 [WP_007561204_1] and ilvB [WP_007562572_1]) or (ilvB [WP_007562572_1] and ilvN [WP_007562574_1]).
- (R)-2,3-Dihydroxy-3-methylbutanoate + NADP+ <-> (S)-2-Acetolactate + H+ + NADPH in the cytosol. Ketol-acid reductoisomerase (2,3-dihydroxy-3-methylbutanoate) (EC 1.1.1.86), no gene assigned.
- (R)-2,3-Dihydroxy-3-methylbutanoate -> 3-Methyl-2-oxobutanoate + H2O in the cytosol. Dihydroxy-acid dehydratase (2,3-dihydroxy-3-methylbutanoate) (EC 4.2.1.9), encoded by ilvD [WP_040313130_1].
- 3-Methyl-2-oxobutanoate + Acetyl-CoA + H2O -> 3-Carboxy-3-hydroxy-4-methylpentanoate + CoA + H+ in the cytosol. 2-isopropylmalate synthase (EC 2.3.3.13), encoded by BACPLE_RS08195 [WP_007560764_1] or BACPLE_RS08210 [WP_007560770_1].
- 2-Isopropylmaleate + H2O <-> 3-Carboxy-3-hydroxy-4-methylpentanoate in the cytosol. 2-isopropylmalate hydratase (EC 4.2.1.33), encoded by leuC [WP_007560766_1] or (leuC [WP_007560766_1] and leuD [WP_040312887_1]).
- 2-Oxoglutarate + L-Valine <-> 3-Methyl-2-oxobutanoate + L-Glutamate in the cytosol. Valine transaminase (EC 2.6.1.6), encoded by BACPLE_RS15045 [WP_007563491_1].
- 2-Oxoglutarate + L-Isoleucine <-> (S)-3-Methyl-2-oxopentanoate + L-Glutamate in the cytosol. Isoleucine transaminase (EC 2.6.1.42), encoded by BACPLE_RS15045 [WP_007563491_1].
- 2-Oxoglutarate + L-Leucine <-> 4-Methyl-2-oxopentanoate + L-Glutamate in the cytosol. Leucine transaminase (EC 2.6.1.67), encoded by BACPLE_RS15045 [WP_007563491_1].
- 3-Carboxy-2-hydroxy-4-methylpentanoate + NAD+ -> 3-Carboxy-4-methyl-2-oxopentanoate + H+ + NADH in the cytosol. 3-isopropylmalate dehydrogenase (EC 1.1.1.85), encoded by leuB [WP_007560772_1].
- 3-Carboxy-4-methyl-2-oxopentanoate + H+ -> 4-Methyl-2-oxopentanoate + CO2 in the cytosol. 2-Oxo-4-methyl-3-carboxypentanoate decarboxylation (EC 1.1.1.85), encoded by leuB [WP_007560772_1] (can also be spontaneous).
- 3-Carboxy-2-hydroxy-4-methylpentanoate <-> 2-Isopropylmaleate + H2O in the cytosol. 3-isopropylmalate dehydratase (EC 4.2.1.33), encoded by leuC [WP_007560766_1] or (leuC [WP_007560766_1] and leuD [WP_040312887_1]).
- L-Threonine -> 2-Oxobutanoate + Ammonium in the cytosol. L-threonine deaminase (EC 4.3.1.19), encoded by ilvA [WP_007561408_1] or BACPLE_RS13670 [WP_081458135_1].
- 2-Oxobutanoate + H+ + Pyruvate -> (S)-2-Aceto-2-hydroxybutanoate + CO2 in the cytosol. 2-aceto-2-hydroxybutanoate synthase (EC 2.2.1.6), encoded by (BACPLE_RS09370 [WP_007561204_1] and ilvB [WP_007562572_1]) or (ilvB [WP_007562572_1] and ilvN [WP_007562574_1]).
- (S)-2-Aceto-2-hydroxybutanoate + H+ + NADPH <-> (R)-2,3-Dihydroxy-3-methylpentanoate + NADP+ in the cytosol. Ketol-acid reductoisomerase (2-Acetolactate) (EC 1.1.1.86), no gene assigned.
- (R)-2,3-Dihydroxy-3-methylpentanoate -> (S)-3-Methyl-2-oxopentanoate + H2O in the cytosol. Dihydroxy-acid dehydratase (2,3-dihydroxy-3-methylpentanoate) (EC 4.2.1.9), encoded by ilvD [WP_040313130_1].

Genes: BACPLE_RS09370, ilvB, ilvN, ilvD, BACPLE_RS15045, leuB, leuC, leuD, BACPLE_RS08195, BACPLE_RS08210, ilvA, BACPLE_RS13670